Arginine and proline metabolism in Ralstonia sp. 5_7_47FAA
Subsystem of AGORA 1.03 Ralstonia sp. 5_7_47FAA, a genome-scale metabolic model of Ralstonia sp. 5_7_47FAA. It holds 25 reactions and 43 genes.

1. 5-deoxyadenosine nuclosidase
   5-Deoxyadenosine + H2O → 5-deoxyribose + Adenine  (cytosol)

2. N-acetylornithine carbamoyltransferase
   N(2)-acetyl-L-ornithine + Carbamoyl phosphate → N-Acetyl-L-citrulline + phosphate  (cytosol)
   Genes: 658664.3.peg.2842

3. Trans-aconitate methyltransferase, EC 2.1.1.144
   trans-Aconitate + S-Adenosyl-L-methionine → E-3-carboxy-2-pentenedioate 6-methyl ester + S-Adenosyl-L-homocysteine  (cytosol)
   Genes: 658664.3.peg.1919

4. acetylornithine transaminase, EC 2.6.1.11
   N(2)-acetyl-L-ornithine + 2-Oxoglutarate ⇌ 2-acetamido-5-oxopentanoate + L-glutamate(1-)  (cytosol)
   Genes: 658664.3.peg.1727 or 658664.3.peg.1815 or 658664.3.peg.2957

5. glutamate 5-kinase, EC 2.7.2.11
   ATP + L-glutamate(1-) → ADP + L-Glutamate 5-phosphate  (cytosol)
   Genes: 658664.3.peg.4536

6. Glutamate-5-semialdehyde dehydrogenase, reversible
   L-Glutamate 5-phosphate + H+ + NADPH ⇌ L-Glutamate 5-semialdehyde + NADP+ + phosphate  (cytosol)
   Genes: 658664.3.peg.2720

7. ornithine transacetylase, EC 2.3.1.35
   N(2)-acetyl-L-ornithine + L-glutamate(1-) ⇌ N-acetyl-L-glutamate(2-) + Ornithine  (cytosol)
   Genes: 658664.3.peg.3708 or 658664.3.peg.4105 or 658664.3.peg.427 or 658664.3.peg.428 or 658664.3.peg.4488 or 658664.3.peg.4522 or 658664.3.peg.531

8. acetylglutamate kinase, EC 2.7.2.8
   N-acetyl-L-glutamate(2-) + ATP → N-acetyl-L-gamma-glutamyl phosphate(3-) + ADP  (cytosol)
   Genes: 658664.3.peg.1819

9. ornithine cyclodeaminase, EC 4.3.1.12
   Ornithine → Ammonium + L-proline  (cytosol)
   Genes: 658664.3.peg.1993

10. L-ProlineNADP+ 5-oxidoreductase
   NADP+ + L-proline ⇌ 1-Pyrroline-5-carboxylate + 2 H+ + NADPH  (cytosol)
   Genes: 658664.3.peg.2753

11. L-Proline,2-oxoglutarate:oxygen oxidoreductase (4-hydroxylating)
   2-Oxoglutarate + O2 + L-proline → trans-4-hydroxy-L-proline + CO2 + Succinate  (cytosol)
   Genes: 658664.3.peg.4541

12. Proline dehydrogenase (trans-4-Hydroxy-L-proline)
   trans-4-hydroxy-L-proline + FAD ⇌ L-1-Pyrroline-3-hydroxy-5-carboxylate + FADH2 + H+  (cytosol)
   Genes: 658664.3.peg.2045

13. L-ProlineNAD+ 5-Oxidoreductase, EC 1.5.1.2, 1.5.99.8
   NAD+ + L-proline → 1-Pyrroline-5-carboxylate + 2 H+ + NADH  (cytosol)
   Genes: 658664.3.peg.2753

14. Proline Dehydrogenase, EC 1.5.-.-, 1.5.99.8
   FAD + L-proline → 1-Pyrroline-5-carboxylate + FADH2 + H+  (cytosol)
   Genes: 658664.3.peg.2045

15. ornithine transaminase, EC 2.6.1.13
   2-Oxoglutarate + Ornithine → L-Glutamate 5-semialdehyde + L-glutamate(1-)  (cytosol)
   Genes: 658664.3.peg.1727

16. Adenosylmethionine decarboxylase
   S-Adenosyl-L-methionine + H+ ⇌ S-Adenosylmethioninamine + CO2  (cytosol)
   Genes: 658664.3.peg.1009

17. allophanate hydrolase, EC 3.5.1.54
   Allophanate + H2O + 3 H+ → 2 CO2 + 2 Ammonium  (cytosol)
   Genes: 658664.3.peg.3228 and 658664.3.peg.3229

18. arginine decarboxylase, EC 4.1.1.19
   L-argininium(1+) + H+ → agmatinium(2+) + CO2  (cytosol)
   Genes: 658664.3.peg.3028

19. L-Erythro-4-Hydroxyglutamate:2-Oxoglutarate Aminotransferase, EC 2.6.1.23
   2-Oxoglutarate + erythro-4-hydroxy-L-glutamate(1-) → 4-hydroxy-2-oxoglutarate(2-) + L-glutamate(1-)  (cytosol)
   Genes: 658664.3.peg.127 or 658664.3.peg.1927 or 658664.3.peg.2113 or 658664.3.peg.2253 or 658664.3.peg.2546 or 658664.3.peg.3359 or 658664.3.peg.3683 or 658664.3.peg.4051 or 658664.3.peg.545 or 658664.3.peg.853

20. 2-dehydro-3-deoxy-phosphogluconate aldolase, EC 4.1.3.16, 4.1.3.42
   4-hydroxy-2-oxoglutarate(2-) ⇌ glyoxylate + pyruvate  (cytosol)
   Genes: 658664.3.peg.941

21. methylthioadenosine nucleosidase, EC 3.2.2.16, 3.2.2.9
   5-Methylthioadenosine + H2O → 5-Methylthio-D-ribose + Adenine  (cytosol)
   Genes: 658664.3.peg.131

22. Succinylornithine transaminase, EC 2.6.1.81
   2-Oxoglutarate + N2-Succinyl-L-ornithine → L-glutamate(1-) + N2-Succinyl-L-glutamate 5-semialdehyde  (cytosol)
   Genes: 658664.3.peg.1727

23. Spermidine acetyltransferase, EC 2.3.1.57
   Acetyl-CoA + Spermidine → N(1)-acetylspermidinium(2+) + CoA + H+  (cytosol)
   Genes: 658664.3.peg.861

24. Spermidine acetyltransferase (N8), EC 2.3.1.57, 2.6.1.29
   Acetyl-CoA + Spermidine → CoA + H+ + N(8)-acetylspermidinium(2+)  (cytosol)
   Genes: 658664.3.peg.861

25. urease, EC 3.5.1.5
   H2O + 2 H+ + Urea → CO2 + 2 Ammonium  (cytosol)
   Genes: 658664.3.peg.3336 and 658664.3.peg.3337 and 658664.3.peg.3339 and 658664.3.peg.3340 and 658664.3.peg.3341 and 658664.3.peg.3342 and 658664.3.peg.3343

Genes: 658664.3.peg.1819, 658664.3.peg.2842, 658664.3.peg.1919, 658664.3.peg.1727, 658664.3.peg.1815, 658664.3.peg.2957, 658664.3.peg.1009, 658664.3.peg.3228, 658664.3.peg.3229, 658664.3.peg.3028, 658664.3.peg.941, 658664.3.peg.127, 658664.3.peg.1927, 658664.3.peg.2113, 658664.3.peg.2253, 658664.3.peg.2546, 658664.3.peg.3359, 658664.3.peg.3683, 658664.3.peg.4051, 658664.3.peg.545, 658664.3.peg.853, 658664.3.peg.2720, 658664.3.peg.4536, 658664.3.peg.131, 658664.3.peg.1993, 658664.3.peg.3708, 658664.3.peg.4105, 658664.3.peg.427, 658664.3.peg.428, 658664.3.peg.4488, 658664.3.peg.4522, 658664.3.peg.531, 658664.3.peg.2753, 658664.3.peg.4541, 658664.3.peg.2045, 658664.3.peg.861, 658664.3.peg.3336, 658664.3.peg.3337, 658664.3.peg.3339, 658664.3.peg.3340, 658664.3.peg.3341, 658664.3.peg.3342, 658664.3.peg.3343